# Cardiolipin Biosynthesis CL(16:0/20:5(5Z,8Z,11Z,14Z,17Z)/14:0/20:4(5Z,8Z,11Z,14Z)) (SMP0207556)

Organism: Homo sapiens
Category: Metabolic

## Description
Cardiolipin (CL) is an important component of the inner mitochondrial membrane where it constitutes about 20% of the total lipid composition. It is essential for the optimal function of numerous enzymes that are involved in mitochondrial energy metabolism (Wikipedia). Cardiolipin biosynthesis occurs mainly in the mitochondria, but there also exists an alternative synthesis route for CDP-diacylglycerol that takes place in the endoplasmic reticulum. This second route may supplement this pathway. All membrane-localized enzymes are coloured dark green in the image. First, dihydroxyacetone phosphate (or glycerone phosphate) from glycolysis is used by the cytosolic enzyme glycerol-3-phosphate dehydrogenase [NAD(+)] to synthesize sn-glycerol 3-phosphate. Second, the mitochondrial outer membrane enzyme glycerol-3-phosphate acyltransferase esterifies an acyl-group to the sn-1 position of sn-glycerol 3-phosphate to form 1-acyl-sn-glycerol 3-phosphate (lysophosphatidic acid or LPA). Third, the enzyme 1-acyl-sn-glycerol-3-phosphate acyltransferase converts LPA into phosphatidic acid (PA or 1,2-diacyl-sn-glycerol 3-phosphate) by esterifying an acyl-group to the sn-2 position of the glycerol backbone. PA is then transferred to the inner mitochondrial membrane to continue cardiolipin synthesis. Fourth, magnesium-dependent phosphatidate cytidylyltransferase catalyzes the conversion of PA into CDP-diacylglycerol. Fifth, CDP-diacylglycerol--glycerol-3-phosphate 3-phosphatidyltransferase synthesizes phosphatidylglycerophosphate (PGP). Sixth, phosphatidylglycerophosphatase and protein-tyrosine phosphatase dephosphorylates PGP to form phosphatidylglycerol (PG). Last, cardiolipin synthase catalyzes the synthesis of cardiolipin by transferring a phosphatidyl group from a second CDP-diacylglycerol to PG. It requires a divalent metal cation cofactor.

## Proteins
Glycerol-3-phosphate dehydrogenase [NAD(+)], cytoplasmic (GPD1, P21695); 1-Acyl-sn-glycerol-3-phosphate acyltransferase epsilon (AGPAT5, Q9NUQ2); Phosphatidate cytidylyltransferase 2 (CDS2, O95674); CDP-diacylglycerol--glycerol-3-phosphate 3-phosphatidyltransferase, mitochondrial (PGS1, Q32NB8); Phosphatidylglycerophosphatase and protein-tyrosine phosphatase 1 (PTPMT1, Q8WUK0); Cardiolipin synthase (CRLS1, Q9UJA2); Glycerol-3-phosphate acyltransferase

## Genes in the diagram
GPAM

## Metabolites
CDP-DG(14:0/20:4(5Z,8Z,11Z,14Z)); CDP-DG(16:0/20:5(5Z,8Z,11Z,14Z,17Z)); Coenzyme A; Cytidine monophosphate; Cytidine triphosphate; Dihydroxyacetone phosphate; Eicosapentaenoyl-CoA; Glycerol 3-phosphate; Hydrogen Ion; LysoPA(16:0/0:0); NAD; NADH; PA(16:0/20:5(5Z,8Z,11Z,14Z,17Z)); PG(16:0/16:0); PGP(16:0/20:5(5Z,8Z,11Z,14Z,17Z)); Phosphate; Pyrophosphate; Water

## Reactions among these elements
1. Dihydroxyacetone phosphate + NADH => Glycerol 3-phosphate + NAD; catalyst: Glycerol-3-phosphate dehydrogenase [NAD(+)], cytoplasmic (GPD1)
2. CDP-DG(16:0/20:5(5Z,8Z,11Z,14Z,17Z)) + Glycerol 3-phosphate => PGP(16:0/20:5(5Z,8Z,11Z,14Z,17Z)) + Cytidine monophosphate; catalyst: CDP-diacylglycerol--glycerol-3-phosphate 3-phosphatidyltransferase, mitochondrial
3. LysoPA(16:0/0:0) + Eicosapentaenoyl-CoA => Coenzyme A + PA(16:0/20:5(5Z,8Z,11Z,14Z,17Z)); catalyst: 1-Acyl-sn-glycerol-3-phosphate acyltransferase epsilon

## References
PMID 16678169, PMID 21173190, PMID 22409430, PMID 16460752, PMID 24549054, PMID 7772607, PMID 14702039, PMID 17974005